One subsystem of lys_ana (SBRG/MetPath), a genome-scale metabolic model of Escherichia coli str. K-12 substr. MG1655: 9 reactions and 12 genes.

reaction | equation | compartment | EC | gene rule | PMID
Alanine racemase | L-Alanine ⇌ D-Alanine | cytosol | 5.1.1.1 | dadX [b1190] or alr [b4053] | -
D-Amino acid dehydrogenase | D-Alanine + FAD + H2O → FADH2 + Ammonium + Pyruvate | cytosol | 1.4.99.1 | dadA [b1189] | -
L-alanine transaminase | 2-Oxoglutarate + L-Alanine ⇌ L-Glutamate + Pyruvate | cytosol | 2.6.1.2 | alaA [b2290] or alaC [b2379] | -
Aspartate transaminase | 2-Oxoglutarate + L-Aspartate ⇌ L-Glutamate + Oxaloacetate | cytosol | 2.6.1.1 | aspC [b0928] | -
L-asparaginase | L-Asparagine + H2O → L-Aspartate + Ammonium | periplasm | 3.5.1.1, 3.5.1.38, 3.5.5.4 | ansB [b2957] | -
L-asparaginase | L-Asparagine + H2O → L-Aspartate + Ammonium | cytosol | 3.5.1.1, 3.5.1.38, 3.5.5.4 | ansA [b1767] or iaaA [b0828] | -
Asparagine synthase (glutamine-hydrolysing) | L-Aspartate + ATP + L-Glutamine + H2O → AMP + L-Asparagine + L-Glutamate + H+ + Diphosphate | cytosol | 6.3.5.4 | asnB [b0674] | -
Asparagine synthetase | L-Aspartate + ATP + Ammonium → AMP + L-Asparagine + H+ + Diphosphate | cytosol | 6.3.1.1, 6.3.5.4 | asnA [b3744] | -
L-aspartase | L-Aspartate → Fumarate + Ammonium | cytosol | 4.3.1.1 | aspA [b4139] | -

Subsystem: Alanine and Aspartate Metabolism